m9-EX_glc_e:3.72-EX_fru_e:0.66Context_Model (extrevaro/e-merlin): Exchange and demand reactions
Organism: Pseudomonas putida KT2440
22 reactions.

Boundary reactions, extracellular space, both ways: Calcium; Cob(I)alamin; Chloride; CO2; Co2+; Copper; Fe2+; D-Glucose; H2O; H+; Potassium; Magnesium; Manganese; Molybdate; Sodium; Ammonium; Nickel; Phosphate; Sulfate; Zinc.
Boundary reactions, extracellular space, leaves the system: Methanol.
Boundary reactions, extracellular space, enters the system: O2.